Pentose phosphate pathway in Arabidopsis thaliana
Subsystem of Model Exported from COBRA Toolbox (sysbiolux/ISB705MetabolicNetworkModeling), a genome-scale metabolic model of Arabidopsis thaliana. It holds 29 reactions and 41 genes.

1. phosphoglucomutase, cytoplasmic, putative / glucose phosphomutase, putative, EC 5.4.2.7
   alpha-D-Ribose 1-phosphate <-> D-Ribose 5-phosphate  (unknownCompartment3)

2. ribose-phosphate pyrophosphokinase 2 / phosphoribosyl diphosphate synthetase 2 (PRS2), EC 2.7.6.1
   ATP_c + D-Ribose 5-phosphate <-> 5-Phospho-alpha-D-ribose 1-diphosphate + AMP_c  (unknownCompartment3)
   Genes: PRS2 [AT1G32380] or AT2G35390 or AT2G44530

3. pfkB-type carbohydrate kinase family protein, EC 2.7.1.15
   ATP_c + D-Ribose <-> ADP_c + D-Ribose 5-phosphate  (unknownCompartment3)
   Genes: AT1G17160

4. pfkB-type carbohydrate kinase family protein, EC 2.7.1.15
   2-Deoxy-D-ribose 5-phosphate + ADP_c <-> ATP_c + Deoxyribose  (unknownCompartment3)
   Genes: AT1G17160

5. shikimate kinase family protein, EC 2.7.1.12
   ATP_c + D-Gluconic acid -> 6-Phospho-D-gluconate + ADP_c  (unknownCompartment3)
   Genes: AT2G16790

6. 6-phosphogluconate dehydrogenase family protein, EC 1.1.1.44
   6-Phospho-D-gluconate + NADP+ -> CO2_c + D-Ribulose 5-phosphate + H+_c + NADPH  (unknownCompartment3)
   Genes: AT1G64190 or AT3G02360 or AT5G41670

7. ribose 5-phosphate isomerase-related, EC 5.3.1.6
   D-Ribose 5-phosphate <-> D-Ribulose 5-phosphate  (unknownCompartment3)
   Genes: RSW10 [AT1G71100] or RPI2 [AT2G01290] or EMB3119 [AT3G04790]

8. ribulose-phosphate 3-epimerase, cytosolic, putative / pentose-5-phosphate 3-epimerase, putative, EC 5.1.3.1
   D-Ribulose 5-phosphate <-> D-Xylulose 5-phosphate  (unknownCompartment3)
   Genes: AT1G63290 or AT3G01850 or RPE [AT5G61410]

9. transketolase, putative, EC 2.2.1.1
   (2R)-2-Hydroxy-3-(phosphonooxy)-propanal_c + D-Sedoheptulose 7-phosphate <-> D-Ribose 5-phosphate + D-Xylulose 5-phosphate  (unknownCompartment3)
   Genes: AT2G45290 or AT3G60750

10. transketolase, putative, EC 2.2.1.1
   (2R)-2-Hydroxy-3-(phosphonooxy)-propanal_c + beta-D-Fructose 6-phosphate <-> D-Erythrose 4-phosphate + D-Xylulose 5-phosphate  (unknownCompartment3)
   Genes: AT2G45290 or AT3G60750

11. Sedoheptulose-7-phosphate:D-glyceraldehyde-3-phosphate glyceronetransferase, EC 2.2.1.2
   (2R)-2-Hydroxy-3-(phosphonooxy)-propanal_c + D-Sedoheptulose 7-phosphate <-> D-Erythrose 4-phosphate + beta-D-Fructose 6-phosphate  (unknownCompartment3)
   Genes: AT1G12230 or TRA2 [AT5G13420]

12. glucose-6-phosphate isomerase, putative, EC 5.3.1.9
   alpha-D-Glucose 6-phosphate_c <-> beta-D-Fructose 6-phosphate  (unknownCompartment3)
   Genes: PGI1 [AT4G24620] or AT5G42740

13. glucosamine/galactosamine-6-phosphate isomerase family protein, EC 3.1.1.31
   D-Glucono-1,5-lactone 6-phosphate + H2O_c <-> 6-Phospho-D-gluconate  (unknownCompartment3)
   Genes: PGL1 [AT1G13700] or PGL2 [AT3G49360] or EMB2024 [AT5G24400] or PGL4 [AT5G24410] or PGL5 [AT5G24420]

14. fructose-bisphosphate aldolase, putative, EC 4.1.2.13
   beta-D-Fructose 1,6-bisphosphate <-> (2R)-2-Hydroxy-3-(phosphonooxy)-propanal_c + Glycerone phosphate_c  (unknownCompartment3)
   Genes: PDE345 [AT2G01140] or FBA1 [AT2G21330] or FBA6 [AT2G36460] or FBA8 [AT3G52930] or FBA7 [AT4G26520] or FBA5 [AT4G26530] or FBA2 [AT4G38970] or FBA4 [AT5G03690]

15. fructose-bisphosphate aldolase, putative, EC 4.1.2.13
   beta-D-Fructose 1,6-bisphosphate <-> (2R)-2-Hydroxy-3-(phosphonooxy)-propanal_p + Glycerone phosphate_p  (unknownCompartment6)
   Genes: PDE345 [AT2G01140] or FBA1 [AT2G21330] or FBA6 [AT2G36460] or FBA8 [AT3G52930] or FBA7 [AT4G26520] or FBA5 [AT4G26530] or FBA2 [AT4G38970] or FBA4 [AT5G03690]

16. transketolase, putative, EC 2.2.1.1
   (2R)-2-Hydroxy-3-(phosphonooxy)-propanal_p + D-Sedoheptulose 7-phosphate <-> D-Ribose 5-phosphate + D-Xylulose 5-phosphate  (unknownCompartment6)
   Genes: AT2G45290 or AT3G60750

17. ribose 5-phosphate isomerase-related, EC 5.3.1.6
   D-Ribose 5-phosphate <-> D-Ribulose 5-phosphate  (unknownCompartment6)
   Genes: RSW10 [AT1G71100] or RPI2 [AT2G01290] or EMB3119 [AT3G04790]

18. ribulose-phosphate 3-epimerase, cytosolic, putative / pentose-5-phosphate 3-epimerase, putative, EC 5.1.3.1
   D-Ribulose 5-phosphate <-> D-Xylulose 5-phosphate  (unknownCompartment6)
   Genes: AT1G63290 or AT3G01850 or RPE [AT5G61410]

19. transketolase, putative, EC 2.2.1.1
   (2R)-2-Hydroxy-3-(phosphonooxy)-propanal_p + beta-D-Fructose 6-phosphate <-> D-Erythrose 4-phosphate + D-Xylulose 5-phosphate  (unknownCompartment6)
   Genes: AT2G45290 or AT3G60750

20. Sedoheptulose-7-phosphate:D-glyceraldehyde-3-phosphate glyceronetransferase, EC 2.2.1.2
   (2R)-2-Hydroxy-3-(phosphonooxy)-propanal_p + D-Sedoheptulose 7-phosphate <-> D-Erythrose 4-phosphate + beta-D-Fructose 6-phosphate  (unknownCompartment6)
   Genes: AT1G12230 or TRA2 [AT5G13420]

21. glucose-6-phosphate isomerase, putative, EC 5.3.1.9
   alpha-D-Glucose 6-phosphate_p <-> beta-D-Fructose 6-phosphate  (unknownCompartment6)
   Genes: PGI1 [AT4G24620] or AT5G42740

22. glucose-6-phosphate isomerase, putative, EC 5.1.3.15
   alpha-D-Glucose 6-phosphate_p <-> beta-D-Glucose 6-phosphate  (unknownCompartment6)

23. glucose-6-phosphate 1-dehydrogenase, putative / G6PD, putative, EC 1.1.1.49
   NADP+ + beta-D-Glucose 6-phosphate -> D-Glucono-1,5-lactone 6-phosphate + H+_p + NADPH  (unknownCompartment6)
   Genes: G6PD4 [AT1G09420] or G6PD3 [AT1G24280] or G6PD5 [AT3G27300] or G6PD2 [AT5G13110] or G6PD1 [AT5G35790] or G6PD6 [AT5G40760]

24. glucosamine/galactosamine-6-phosphate isomerase family protein, EC 3.1.1.31
   D-Glucono-1,5-lactone 6-phosphate + H2O_p <-> 6-Phospho-D-gluconate  (unknownCompartment6)
   Genes: PGL1 [AT1G13700] or PGL2 [AT3G49360] or EMB2024 [AT5G24400] or PGL4 [AT5G24410] or PGL5 [AT5G24420]

25. 6-phosphogluconate dehydrogenase family protein, EC 1.1.1.44
   6-Phospho-D-gluconate + NADP+ -> CO2_p + D-Ribulose 5-phosphate + H+_p + NADPH  (unknownCompartment6)
   Genes: AT1G64190 or AT3G02360 or AT5G41670

26. glucose-6-phosphate isomerase, cytosolic (GPI) (phosphoglucose isomerase) (PGI) (phosphohexose isomerase) (PHI) (sp|P34795), EC 5.1.3.15
   alpha-D-Glucose 6-phosphate_c <-> beta-D-Glucose 6-phosphate  (unknownCompartment3)

27. glucose-6-phosphate 1-dehydrogenase, putative / G6PD, putative, EC 1.1.1.49
   NADP+ + beta-D-Glucose 6-phosphate -> D-Glucono-1,5-lactone 6-phosphate + H+_c + NADPH  (unknownCompartment3)
   Genes: G6PD4 [AT1G09420] or G6PD3 [AT1G24280] or G6PD5 [AT3G27300] or G6PD2 [AT5G13110] or G6PD1 [AT5G35790] or G6PD6 [AT5G40760]

28. fructose-1,6-bisphosphatase, putative / D-fructose-1,6-bisphosphate 1-phosphohydrolase, putative / FBPase, putative, EC 3.1.3.11
   H2O_c + beta-D-Fructose 1,6-bisphosphate -> Orthophosphate_c + beta-D-Fructose 6-phosphate  (unknownCompartment3)
   Genes: FBP [AT1G43670] or HCEF1 [AT3G54050]

29. fructose-1,6-bisphosphatase, putative / D-fructose-1,6-bisphosphate 1-phosphohydrolase, putative / FBPase, putative, EC 3.1.3.11
   H2O_p + beta-D-Fructose 1,6-bisphosphate -> Orthophosphate_p + beta-D-Fructose 6-phosphate  (unknownCompartment6)
   Genes: FBP [AT1G43670] or HCEF1 [AT3G54050]

Genes: PRS2, AT2G35390, AT2G44530, AT1G17160, RSW10, RPI2, EMB3119, PDE345, FBA1, FBA6, FBA8, FBA7, FBA5, FBA2, FBA4, AT1G64190, AT3G02360, AT5G41670, AT1G63290, AT3G01850, RPE, AT2G45290, AT3G60750, AT2G16790, AT1G12230, TRA2, PGL1, PGL2, EMB2024, PGL4, PGL5, G6PD4, G6PD3, G6PD5, G6PD2, G6PD1, G6PD6, PGI1, AT5G42740, FBP, HCEF1